A KEGG organism pathway
Organism: Salmonella enterica subsp. enterica serovar Dublin (Prokaryotes > Bacteria > Enterobacteria > Salmonella)
Genes are placed on KEGG's reference pathway by orthology. The organism may not use every step.

## Reactions
3-Oxo-OPC8-CoA => OPC6-CoA. OPC6-CoA + Acetyl-CoA <=> CoA + 3-Oxo-OPC8-CoA (R07891, EC 2.3.1.16). Catalysed by acetyl-CoA acyltransferase: fadI (SeD_A2743), fadA (SeD_A4368).
3-Oxo-OPC6-CoA => OPC4-CoA. OPC4-CoA + Acetyl-CoA <=> CoA + 3-Oxo-OPC6-CoA (R07895, EC 2.3.1.16). Catalysed by acetyl-CoA acyltransferase: fadI, fadA.
3-Oxo-OPC4-CoA => (+)-7-Isojasmonic acid CoA. (+)-7-Isojasmonic acid CoA + Acetyl-CoA <=> CoA + 3-Oxo-OPC4-CoA (R07899, EC 2.3.1.16). Catalysed by acetyl-CoA acyltransferase: fadI, fadA.
Phosphatidylcholine => (9Z,12Z,15Z)-Octadecatrienoic acid. Phosphatidylcholine + H2O <=> 1-Acyl-sn-glycero-3-phosphocholine + (9Z,12Z,15Z)-Octadecatrienoic acid (R07859, EC 3.1.1.4). Catalysed by phospholipase A1/A2: SeD_A4344.
Phosphatidylcholine => (9Z,12Z,15Z)-Octadecatrienoic acid. Phosphatidylcholine + H2O <=> 2-Acyl-sn-glycero-3-phosphocholine + (9Z,12Z,15Z)-Octadecatrienoic acid (R07860, EC 3.1.1.32). Catalysed by phospholipase A1/A2: SeD_A4344.

This pathway is alpha-Linolenic acid metabolism - Salmonella enterica subsp. enterica serovar Dublin.
KEGG pathway sed00592
Class: Metabolism > Lipid metabolism
